AGORA2 Escherichia coli P0304799 3: Lipopolysaccharide biosynthesis
Organism: Escherichia coli P0304799 3
30 reactions and 19 genes.

- D-Arabinose 5-phosphate + H2O + Phosphoenolpyruvate ⇌ 3-Deoxy-D-manno-octulosonate 8-phosphate + phosphate in the cytosol. 3-deoxy-D-manno-octulosonic-acid 8-phosphate synthease, reversible (EC 2.5.1.55), encoded by ECP03047993_RS10415.
- H2O + 3-Deoxy-D-manno-octulosonate 8-phosphate → 3-Deoxy-D-manno-2-octulosonate + phosphate in the cytosol. 3-deoxy-manno-octulosonate-8-phosphatase (EC 3.1.3.45), encoded by ECP03047993_RS21345.
- CTP + 3-Deoxy-D-manno-2-octulosonate → CMP-3-deoxy-D-manno-octulosonate + Diphosphate in the cytosol. 3-deoxy-manno-octulosonate cytidylyltransferase (EC 2.7.7.38), encoded by ECP03047993_RS08545.
- CMP-3-deoxy-D-manno-octulosonate + KDO-lipid IV(A) ⇌ CMP + H+ + KDO(2)-lipid IV(A) in the cytosol. 3-deoxy-D-manno-octulosonic acid transferase (EC 2.4.99.13), no gene assigned.
- Dodecanoyl-ACP (n-C12:0ACP) + KDO(2)-lipid IV(A) → acyl carrier protein + KDO(2)-lipid IV(A) with laurate in the cytosol. Endotoxin Synthesis (lauroyl transferase) (EC 2.3.1.-), encoded by ECP03047993_RS09355 or ECP03047993_RS13760 or ECP03047993_RS16300.
- KDO(2)-lipid IV(A) with laurate + Myristoyl-ACP (n-C14:0ACP) → acyl carrier protein + KDO(2)-lipid (A) in the cytosol. Endotoxin Synthesis (myristoyl transferase) (EC 2.3.1.-), no gene assigned.
- ADP-L-glycero-D-manno-heptose + KDO(2)-lipid (A) → ADP + H+ + heptosyl-kdo2-lipidA in the cytosol. heptosyltransferase I (LPS core synthesis) (EC 2.4.1.-), no gene assigned.
- ADP-L-glycero-D-manno-heptose + heptosyl-kdo2-lipidA → ADP + H+ + heptosyl-heptosyl-kdo2-lipidA in the cytosol. heptosyltransferase II (LPS core synthesis) (EC 2.4.1.-), encoded by ECP03047993_RS23380.
- ATP + heptosyl-heptosyl-kdo2-lipidA → ADP + H+ + phospho-heptosyl-heptosyl-kdo2-lipidA in the cytosol. LPS heptose kinase I (LPS core synthesis) (EC 2.7.1.166), encoded by ECP03047993_RS23425.
- ADP-L-glycero-D-manno-heptose + phospho-heptosyl-heptosyl-kdo2-lipidA → ADP + H+ + heptosyl-phospho-heptosyl-heptosyl-kdo2-lipidA in the cytosol. heptosyltransferase III (LPS core synthesis) (EC 2.4.1.-), encoded by ECP03047993_RS23435.
- ATP + heptosyl-phospho-heptosyl-heptosyl-kdo2-lipidA → ADP + H+ + phospho-heptosyl-phospho-heptosyl-heptosyl-kdo2-lipidA in the cytosol. LPS heptose kinase II (LPS core synthesis) (EC 2.7.1.167), encoded by ECP03047993_RS23405.
- CMP-3-deoxy-D-manno-octulosonate + phospho-heptosyl-phospho-heptosyl-heptosyl-kdo2-lipidA → CMP + H+ + kdo-phospho-heptosyl-phospho-heptosyl-heptosyl-kdo2-lipidA in the cytosol. 3-deoxy-D-manno-octulosonic acid transferase III (LPS core biosynthesis) (EC 2.4.99.12), no gene assigned.
- dTDP-L-rhamnose + kdo-phospho-heptosyl-phospho-heptosyl-heptosyl-kdo2-lipidA → dTDP + H+ + inner core oligosaccharide lipid A (E coli) in the cytosol. rhamnosyltransferase I (LPS core biosynthesis) (EC 2.4.1.-), no gene assigned.
- inner core oligosaccharide lipid A (E coli) + UDPglucose → glucosyl-inner core oligosaccharide lipid A + H+ + UDP in the cytosol. glucosyltransferase I (LPS core synthesis) (EC 2.4.1.-), encoded by ECP03047993_RS23430.
- glucosyl-inner core oligosaccharide lipid A + UDPglucose → galactosyl-glucosyl-inner core oligosaccharide lipid A + H+ + UDP in the cytosol. galactosyltransferase I (LPS core synthesis) (EC 2.4.1.-), no gene assigned.
- galactosyl-glucosyl-inner core oligosaccharide lipid A + UDPglucose → glucosyl-galactosyl-glucosyl-inner core oligosaccharide lipid A + H+ + UDP in the cytosol. glucosyltransferase II (LPS core synthesis) (EC 2.4.1.-), no gene assigned.
- glucosyl-galactosyl-glucosyl-inner core oligosaccharide lipid A + UDPglucose → glucosyl-glucosyl-galactosyl-glucosyl-inner core oligosaccharide lipid A + H+ + UDP in the cytosol. glucosyltransferase III (LPS core synthesis) (EC 2.4.1.-), encoded by ECP03047993_RS23400.
- ADP-L-glycero-D-manno-heptose + glucosyl-glucosyl-galactosyl-glucosyl-inner core oligosaccharide lipid A → ADP + core oligosaccharide lipid A + H+ in the cytosol. heptosyltransferase IV (LPS core synthesis) (EC 2.4.1.56), no gene assigned.
- CMP-3-deoxy-D-manno-octulosonate + 2,3,23-Tetrakis(beta-hydroxymyristoyl)-D-glucosaminyl-1,6-beta-D-glucosamine 1,4-bisphosphate → CMP + H+ + KDO-lipid IV(A) in the cytosol. 3-deoxy-D-manno-octulosonic acid transferase (EC 2.4.99.12), no gene assigned.
- Sedoheptulose 7-phosphate ⇌ D-Glycero-D-manno-heptose 7-phosphate in the cytosol. sedoheptulose 7-phosphate isomerase (reversible) (EC 5.3.1.-), no gene assigned.
- ATP + D-Glycero-D-manno-heptose 7-phosphate → ADP + D-Glycero-D-manno-heptose 1,7-bisphosphate + H+ in the cytosol. D-glycero-D-manno-heptose 7-phosphate kinase (EC 2.7.1.167, 2.7.7.70), no gene assigned.
- D-Glycero-D-manno-heptose 1,7-bisphosphate + H2O → D-Glycero-D-manno-heptose 1-phosphate + phosphate in the cytosol. D-glycero-D-manno-heptose 1,7-bisphosphate phosphatase (EC 3.1.3.82, 3.1.3.83), encoded by ECP03047993_RS04190.
- ATP + D-Glycero-D-manno-heptose 1-phosphate + H+ → ADP-D-glycero-D-manno-heptose + Diphosphate in the cytosol. D-glycero-D-manno-hepose 1-phosphate adenyltransferase (EC 2.7.1.167, 2.7.7.70), no gene assigned.
- ADP-D-glycero-D-manno-heptose → ADP-L-glycero-D-manno-heptose in the cytosol. ADP-D-glycero-D-manno-heptose epimerase (EC 5.1.3.20), encoded by ECP03047993_RS23375.
- dTDP-4-dehydro-6-deoxy-L-mannose(2-) + H+ + NADPH ⇌ dTDP-L-rhamnose + NADP+ in the cytosol. dTDP-4-dehydrorhamnose reductase, reversible (EC 1.1.1.133), no gene assigned.
- H2O + UDP-3-O-(3-hydroxytetradecanoyl)-N-acetylglucosamine → Acetate + UDP-3-O-(3-hydroxytetradecanoyl)-D-glucosamine in the cytosol. UDP-3-O-acetylglucosamine deacetylase (EC 3.5.1.108), encoded by ECP03047993_RS03645.
- (R)-3-Hydroxytetradecanoyl-[acyl-carrier protein] + UDP-3-O-(3-hydroxytetradecanoyl)-D-glucosamine → acyl carrier protein + H+ + UDP-2,3-bis(3-hydroxytetradecanoyl)glucosamine in the cytosol. UDP-3-O-(3-hydroxymyristoyl)glucosamine acyltransferase (EC 2.3.1.191), encoded by ECP03047993_RS04065.
- 2,3-Bis(3-hydroxytetradecanoyl)-beta-D-glucosaminyl 1-phosphate + UDP-2,3-bis(3-hydroxytetradecanoyl)glucosamine → H+ + Lipid A Disaccharide + UDP in the cytosol. Lipid A disaccaride synthase (EC 2.4.1.182), encoded by ECP03047993_RS04080.
- ATP + Lipid A Disaccharide → ADP + H+ + 2,3,23-Tetrakis(beta-hydroxymyristoyl)-D-glucosaminyl-1,6-beta-D-glucosamine 1,4-bisphosphate in the cytosol. Tetraacyldisaccharide 4kinase (EC 2.7.1.130), encoded by ECP03047993_RS08530.
- H2O + UDP-2,3-bis(3-hydroxytetradecanoyl)glucosamine → 2 H+ + 2,3-Bis(3-hydroxytetradecanoyl)-beta-D-glucosaminyl 1-phosphate + UMP in the cytosol. UDP-sugar hydrolase (EC 3.6.1.45), encoded by ECP03047993_RS06010.